Pathway: Metabolic pathways - Microbacterium sp. che218 (part 1 of 4)
KEGG pathway micm01100
Organism: Microbacterium sp. che218 (Prokaryotes > Bacteria > Actinomycetota > Microbacterium)
Genes are placed on KEGG's reference pathway by orthology. The organism may not use every step.
Only part of this genome's gene assignments is listed here.
Class: Pathway map

Citrate cycle (TCA cycle, Krebs cycle) (module M00009, complete in this genome):
Step 1: Acetyl-CoA + Oxaloacetate <=> Citrate. Citrate + CoA <=> Acetyl-CoA + H2O + Oxaloacetate (R00351, EC 2.3.3.1, 2.3.3.5). Catalysed by citrate synthase: CHE218_00990, CHE218_19760, CHE218_19770; 2-methylcitrate synthase: CHE218_24140.
Step 2: Citrate <=> Isocitrate. Citrate <=> cis-Aconitate + H2O (R01325, EC 4.2.1.3). Catalysed by aconitate hydratase A / 2-methylisocitrate dehydratase: acnA (CHE218_05170). Then: Isocitrate <=> cis-Aconitate + H2O (R01900, EC 4.2.1.3). Catalysed by aconitate hydratase A / 2-methylisocitrate dehydratase: acnA. Alternatively: Citrate <=> Isocitrate (R01324, EC 4.2.1.3). Catalysed by aconitate hydratase A / 2-methylisocitrate dehydratase: acnA.
Step 3: Isocitrate <=> 2-Oxoglutarate. Isocitrate + NADP+ <=> Oxalosuccinate + NADPH + H+ (R01899, EC 1.1.1.42). Catalysed by isocitrate dehydrogenase: CHE218_13700. Then: Oxalosuccinate <=> 2-Oxoglutarate + CO2 (R00268, EC 1.1.1.42). Catalysed by isocitrate dehydrogenase: CHE218_13700. Alternatively: Isocitrate + NADP+ <=> 2-Oxoglutarate + CO2 + NADPH + H+ (R00267, EC 1.1.1.42). Catalysed by isocitrate dehydrogenase: CHE218_13700.
Step 4: 2-Oxoglutarate + Enzyme N6-(lipoyl)lysine => [Dihydrolipoyllysine-residue succinyltransferase] S-succinyldihydrolipoyllysine. 2-Oxoglutarate + Thiamin diphosphate <=> 3-Carboxy-1-hydroxypropyl-ThPP + CO2 (R00621, EC 1.2.4.2). Catalysed by multifunctional 2-oxoglutarate metabolism enzyme: CHE218_11970. Then: 3-Carboxy-1-hydroxypropyl-ThPP + Enzyme N6-(lipoyl)lysine <=> [Dihydrolipoyllysine-residue succinyltransferase] S-succinyldihydrolipoyllysine + Thiamin diphosphate (R03316, EC 1.2.4.2). Catalysed by multifunctional 2-oxoglutarate metabolism enzyme: CHE218_11970. Alternatively: 2-Oxoglutarate + Enzyme N6-(lipoyl)lysine <=> [Dihydrolipoyllysine-residue succinyltransferase] S-succinyldihydrolipoyllysine + CO2 (R01700, EC 1.2.4.2). Catalysed by multifunctional 2-oxoglutarate metabolism enzyme: CHE218_11970.
Step 5: [Dihydrolipoyllysine-residue succinyltransferase] S-succinyldihydrolipoyllysine => Succinyl-CoA + Enzyme N6-(dihydrolipoyl)lysine. Succinyl-CoA + Enzyme N6-(dihydrolipoyl)lysine <=> CoA + [Dihydrolipoyllysine-residue succinyltransferase] S-succinyldihydrolipoyllysine (R02570, EC 2.3.1.61). Catalysed by multifunctional 2-oxoglutarate metabolism enzyme: CHE218_11970.
Step 6: Enzyme N6-(dihydrolipoyl)lysine <=> Enzyme N6-(lipoyl)lysine. Enzyme N6-(dihydrolipoyl)lysine + NAD+ <=> Enzyme N6-(lipoyl)lysine + NADH + H+ (R07618, EC 1.8.1.4). Catalysed by dihydrolipoyl dehydrogenase: lpdA_1 (CHE218_04990), lpdA_2 (CHE218_08980).
Step 7: Succinyl-CoA <=> Succinate. ATP + Succinate + CoA <=> ADP + Orthophosphate + Succinyl-CoA (R00405, EC 6.2.1.5). Catalysed by succinyl-CoA synthetase alpha subunit: sucD (CHE218_13970); succinyl-CoA synthetase beta subunit: sucC (CHE218_13980).
Step 8: Succinate <=> Fumarate. Quinone + Succinate <=> Hydroquinone + Fumarate (R02164, EC 1.3.5.1). Catalysed by succinate dehydrogenase flavoprotein subunit: sdhA (CHE218_13120); succinate dehydrogenase iron-sulfur subunit: CHE218_13130; succinate dehydrogenase cytochrome b subunit: sdhC (CHE218_13100); succinate dehydrogenase membrane anchor subunit: sdhD (CHE218_13110).
Step 9: Fumarate <=> (S)-Malate. (S)-Malate <=> Fumarate + H2O (R01082, EC 4.2.1.2). Catalysed by fumarate hydratase, class II: CHE218_00280.
Step 10: (S)-Malate <=> Oxaloacetate. (S)-Malate + Quinone <=> Oxaloacetate + Hydroquinone (R00361, EC 1.1.5.4). Catalysed by malate dehydrogenase (quinone): CHE218_30630.

Valine/isoleucine biosynthesis, pyruvate => valine / 2-oxobutanoate => isoleucine (module M00019, complete in this genome):
Step 1: Pyruvate <=> (S)-2-Acetolactate. (S)-2-Acetolactate + CO2 <=> 2 Pyruvate (R00226, EC 2.2.1.6). Catalysed by acetolactate synthase I/III small subunit: ilvN (CHE218_02240).
Step 2: (S)-2-Acetolactate <=> 3-Hydroxy-3-methyl-2-oxobutanoic acid (R05071, EC 1.1.1.86). Catalysed by ketol-acid reductoisomerase: ilvC (CHE218_02250).
Step 3: 3-Hydroxy-3-methyl-2-oxobutanoic acid => (R)-2,3-Dihydroxy-3-methylbutanoate. (R)-2,3-Dihydroxy-3-methylbutanoate + NADP+ <=> 3-Hydroxy-3-methyl-2-oxobutanoic acid + NADPH + H+ (R04440, EC 1.1.1.86). Catalysed by ketol-acid reductoisomerase: ilvC.
- Alternative to steps 2-3: (S)-2-Acetolactate => (R)-2,3-Dihydroxy-3-methylbutanoate. (R)-2,3-Dihydroxy-3-methylbutanoate + NADP+ <=> (S)-2-Acetolactate + NADPH + H+ (R04439, EC 1.1.1.86). Catalysed by ketol-acid reductoisomerase: ilvC.
Step 4: (R)-2,3-Dihydroxy-3-methylbutanoate <=> 3-Methyl-2-oxobutanoic acid. (R)-2,3-Dihydroxy-3-methylbutanoate <=> 3-Methyl-2-oxobutanoic acid + H2O (R04441, EC 4.2.1.9). Catalysed by dihydroxy-acid dehydratase: ilvD (CHE218_02220).
Step 5: 3-Methyl-2-oxobutanoic acid <=> L-Valine. Reaction R01214.
Step 6: New starting compound: 2-Oxobutanoate <=> (S)-2-Aceto-2-hydroxybutanoate. Pyruvate + 2-Oxobutanoate <=> (S)-2-Aceto-2-hydroxybutanoate + CO2 (R08648, EC 2.2.1.6). Catalysed by acetolactate synthase I/III small subunit: ilvN.
Step 7: (S)-2-Aceto-2-hydroxybutanoate <=> (R)-3-Hydroxy-3-methyl-2-oxopentanoate (R05069, EC 1.1.1.86). Catalysed by ketol-acid reductoisomerase: ilvC.
Step 8: (R)-3-Hydroxy-3-methyl-2-oxopentanoate => (R)-2,3-Dihydroxy-3-methylpentanoate. (R)-2,3-Dihydroxy-3-methylpentanoate + NADP+ <=> (R)-3-Hydroxy-3-methyl-2-oxopentanoate + NADPH + H+ (R05068, EC 1.1.1.86). Catalysed by ketol-acid reductoisomerase: ilvC.
Step 9: (R)-2,3-Dihydroxy-3-methylpentanoate <=> (S)-3-Methyl-2-oxopentanoic acid. (R)-2,3-Dihydroxy-3-methylpentanoate <=> (S)-3-Methyl-2-oxopentanoic acid + H2O (R05070, EC 4.2.1.9). Catalysed by dihydroxy-acid dehydratase: ilvD.
Step 10: (S)-3-Methyl-2-oxopentanoic acid <=> L-Isoleucine. Reaction R02199.

De novo purine biosynthesis, PRPP + glutamine => IMP (module M00048, complete in this genome):
Step 1: 5-Phospho-alpha-D-ribose 1-diphosphate + L-Glutamine <=> 5-Phosphoribosylamine. 5-Phosphoribosylamine + Diphosphate + L-Glutamate <=> L-Glutamine + 5-Phospho-alpha-D-ribose 1-diphosphate + H2O (R01072, EC 2.4.2.14). Catalysed by amidophosphoribosyltransferase: purF (CHE218_18030).
Step 2: 5-Phosphoribosylamine <=> 5'-Phosphoribosylglycinamide. ATP + 5-Phosphoribosylamine + Glycine <=> ADP + Orthophosphate + 5'-Phosphoribosylglycinamide (R04144, EC 6.3.4.13). Catalysed by phosphoribosylamine---glycine ligase: purD (CHE218_18150).
Step 3: 5'-Phosphoribosylglycinamide <=> 5'-Phosphoribosyl-N-formylglycinamide. 10-Formyltetrahydrofolate + 5'-Phosphoribosylglycinamide <=> Tetrahydrofolate + 5'-Phosphoribosyl-N-formylglycinamide (R04325, EC 2.1.2.2). Catalysed by phosphoribosylglycinamide formyltransferase 1: purN (CHE218_13870).
Step 4: 5'-Phosphoribosyl-N-formylglycinamide <=> 2-(Formamido)-N1-(5'-phosphoribosyl)acetamidine. ATP + 5'-Phosphoribosyl-N-formylglycinamide + L-Glutamine + H2O <=> ADP + Orthophosphate + 2-(Formamido)-N1-(5'-phosphoribosyl)acetamidine + L-Glutamate (R04463, EC 6.3.5.3). Catalysed by phosphoribosylformylglycinamidine synthase subunit PurS: purS (CHE218_18320); phosphoribosylformylglycinamidine synthase subunit PurQ / glutaminase: purQ (CHE218_18330); phosphoribosylformylglycinamidine synthase subunit PurL: purL (CHE218_19960).
Step 5: 2-(Formamido)-N1-(5'-phosphoribosyl)acetamidine <=> Aminoimidazole ribotide. ATP + 2-(Formamido)-N1-(5'-phosphoribosyl)acetamidine <=> ADP + Orthophosphate + Aminoimidazole ribotide (R04208, EC 6.3.3.1). Catalysed by phosphoribosylformylglycinamidine cyclo-ligase: purM (CHE218_18040).
Step 6: Aminoimidazole ribotide <=> 5-Carboxyamino-1-(5-phospho-D-ribosyl)imidazole. Reaction R07404.
Step 7: 5-Carboxyamino-1-(5-phospho-D-ribosyl)imidazole <=> 1-(5-Phospho-D-ribosyl)-5-amino-4-imidazolecarboxylate (R07405, EC 5.4.99.18). Catalysed by 5-(carboxyamino)imidazole ribonucleotide mutase: purE (CHE218_12660).
Step 8: 1-(5-Phospho-D-ribosyl)-5-amino-4-imidazolecarboxylate <=> 1-(5'-Phosphoribosyl)-5-amino-4-(N-succinocarboxamide)-imidazole. Reaction R04591.
Step 9: 1-(5'-Phosphoribosyl)-5-amino-4-(N-succinocarboxamide)-imidazole <=> 1-(5'-Phosphoribosyl)-5-amino-4-imidazolecarboxamide. 1-(5'-Phosphoribosyl)-5-amino-4-(N-succinocarboxamide)-imidazole <=> Fumarate + 1-(5'-Phosphoribosyl)-5-amino-4-imidazolecarboxamide (R04559, EC 4.3.2.2). Catalysed by adenylosuccinate lyase: purB (CHE218_21720).
Step 10: 1-(5'-Phosphoribosyl)-5-amino-4-imidazolecarboxamide <=> 1-(5'-Phosphoribosyl)-5-formamido-4-imidazolecarboxamide. 10-Formyltetrahydrofolate + 1-(5'-Phosphoribosyl)-5-amino-4-imidazolecarboxamide <=> Tetrahydrofolate + 1-(5'-Phosphoribosyl)-5-formamido-4-imidazolecarboxamide (R04560, EC 2.1.2.3). Catalysed by phosphoribosylaminoimidazolecarboxamide formyltransferase / IMP cyclohydrolase: purH (CHE218_13860).
Step 11: 1-(5'-Phosphoribosyl)-5-formamido-4-imidazolecarboxamide <=> IMP. IMP + H2O <=> 1-(5'-Phosphoribosyl)-5-formamido-4-imidazolecarboxamide (R01127, EC 3.5.4.10). Catalysed by phosphoribosylaminoimidazolecarboxamide formyltransferase / IMP cyclohydrolase: purH.

Histidine biosynthesis, PRPP => histidine (module M00026, complete in this genome):
Step 1: 5-Phospho-alpha-D-ribose 1-diphosphate <=> 1-(5-Phospho-D-ribosyl)-ATP. 1-(5-Phospho-D-ribosyl)-ATP + Diphosphate <=> ATP + 5-Phospho-alpha-D-ribose 1-diphosphate (R01071, EC 2.4.2.17). Catalysed by ATP phosphoribosyltransferase: hisG (CHE218_06140).
Step 2: 1-(5-Phospho-D-ribosyl)-ATP <=> Phosphoribosyl-AMP. Reaction R04035.
Step 3: Phosphoribosyl-AMP <=> 5-(5-Phospho-D-ribosylaminoformimino)-1-(5-phosphoribosyl)-imidazole-4-carboxamide. Phosphoribosyl-AMP + H2O <=> 5-(5-Phospho-D-ribosylaminoformimino)-1-(5-phosphoribosyl)-imidazole-4-carboxamide (R04037, EC 3.5.4.19). Catalysed by phosphoribosyl-AMP cyclohydrolase: hisI (CHE218_06160).
Step 4: 5-(5-Phospho-D-ribosylaminoformimino)-1-(5-phosphoribosyl)-imidazole-4-carboxamide <=> N-(5'-Phospho-D-1'-ribulosylformimino)-5-amino-1-(5''-phospho-D-ribosyl)-4-imidazolecarboxamide (R04640, EC 5.3.1.16). Catalysed by phosphoribosyl isomerase A: priA (CHE218_09930).
Step 5: N-(5'-Phospho-D-1'-ribulosylformimino)-5-amino-1-(5''-phospho-D-ribosyl)-4-imidazolecarboxamide <=> D-erythro-1-(Imidazol-4-yl)glycerol 3-phosphate. N-(5'-Phospho-D-1'-ribulosylformimino)-5-amino-1-(5''-phospho-D-ribosyl)-4-imidazolecarboxamide + L-Glutamine <=> D-erythro-1-(Imidazol-4-yl)glycerol 3-phosphate + 1-(5'-Phosphoribosyl)-5-amino-4-imidazolecarboxamide + L-Glutamate (R04558, EC 4.3.2.10). Catalysed by imidazole glycerol-phosphate synthase subunit HisF: hisF (CHE218_06150); imidazole glycerol-phosphate synthase subunit HisH: hisH (CHE218_09940).
Step 6: D-erythro-1-(Imidazol-4-yl)glycerol 3-phosphate <=> 3-(Imidazol-4-yl)-2-oxopropyl phosphate. D-erythro-1-(Imidazol-4-yl)glycerol 3-phosphate <=> 3-(Imidazol-4-yl)-2-oxopropyl phosphate + H2O (R03457, EC 4.2.1.19). Catalysed by imidazoleglycerol-phosphate dehydratase: hisB (CHE218_09950).
Step 7: 3-(Imidazol-4-yl)-2-oxopropyl phosphate <=> L-Histidinol phosphate. Reaction R03243.
Step 8: L-Histidinol phosphate <=> L-Histidinol. L-Histidinol phosphate + H2O <=> L-Histidinol + Orthophosphate (R03013, EC 3.1.3.15). Catalysed by histidinol-phosphatase: hisN (CHE218_02050).
Step 9: L-Histidinol <=> L-Histidinal. L-Histidinol + NAD+ <=> L-Histidinal + NADH + H+ (R03012, EC 1.1.1.23). Catalysed by histidinol dehydrogenase: hisD (CHE218_08570).
Step 10: L-Histidinal <=> L-Histidine. L-Histidinal + H2O + NAD+ <=> L-Histidine + NADH + H+ (R01163, EC 1.1.1.23). Catalysed by histidinol dehydrogenase: hisD.

Deoxyribonucleotide biosynthesis, ADP/GDP/CDP/UDP => dATP/dGTP/dCTP/dUTP (module M00053, complete in this genome):
Step 1: ADP <=> dADP. dADP + Thioredoxin disulfide + H2O <=> Thioredoxin + ADP (R02017, EC 1.17.4.1). Catalysed by ribonucleoside-diphosphate reductase alpha chain: nrdE (CHE218_32790); ribonucleoside-diphosphate reductase beta chain: nrdF (CHE218_32800).
Step 2: dADP <=> dATP. ATP + dADP <=> ADP + dATP (R01137, EC 2.7.4.6). Catalysed by nucleoside-diphosphate kinase: ndk (CHE218_03890).
Step 3: New starting compound: GDP <=> dGDP. dGDP + Thioredoxin disulfide + H2O <=> GDP + Thioredoxin (R02019, EC 1.17.4.1). Catalysed by ribonucleoside-diphosphate reductase alpha chain: nrdE; ribonucleoside-diphosphate reductase beta chain: nrdF.
Step 4: dGDP <=> dGTP. ATP + dGDP <=> ADP + dGTP (R01857, EC 2.7.4.6). Catalysed by nucleoside-diphosphate kinase: ndk.
Step 5: New starting compound: CDP <=> dCDP. dCDP + Thioredoxin disulfide + H2O <=> Thioredoxin + CDP (R02024, EC 1.17.4.1). Catalysed by ribonucleoside-diphosphate reductase alpha chain: nrdE; ribonucleoside-diphosphate reductase beta chain: nrdF.
Step 6: dCDP <=> dCTP. ATP + dCDP <=> ADP + dCTP (R02326, EC 2.7.4.6). Catalysed by nucleoside-diphosphate kinase: ndk.
Step 7: New starting compound: UDP <=> dUDP. dUDP + Thioredoxin disulfide + H2O <=> Thioredoxin + UDP (R02018, EC 1.17.4.1). Catalysed by ribonucleoside-diphosphate reductase alpha chain: nrdE; ribonucleoside-diphosphate reductase beta chain: nrdF.
Step 8: dUDP <=> dUTP. ATP + dUDP <=> ADP + dUTP (R02331, EC 2.7.4.6). Catalysed by nucleoside-diphosphate kinase: ndk.

Gluconeogenesis, oxaloacetate => fructose-6P (module M00003, complete in this genome):
Step 1: Oxaloacetate <=> Phosphoenolpyruvate. GTP + Oxaloacetate <=> GDP + Phosphoenolpyruvate + CO2 (R00431, EC 4.1.1.32). Catalysed by phosphoenolpyruvate carboxykinase (GTP): CHE218_13320. Alternatively: ITP + Oxaloacetate <=> IDP + Phosphoenolpyruvate + CO2 (R00726, EC 4.1.1.32). Catalysed by phosphoenolpyruvate carboxykinase (GTP): CHE218_13320.
Step 2: Phosphoenolpyruvate <=> 2-Phospho-D-glycerate. 2-Phospho-D-glycerate <=> Phosphoenolpyruvate + H2O (R00658, EC 4.2.1.11). Catalysed by enolase 1/2/3: eno (CHE218_00100).
Step 3: 2-Phospho-D-glycerate <=> 3-Phospho-D-glycerate. Reaction R01518.
Step 4: 3-Phospho-D-glycerate <=> 3-Phospho-D-glyceroyl phosphate. ATP + 3-Phospho-D-glycerate <=> ADP + 3-Phospho-D-glyceroyl phosphate (R01512, EC 2.7.2.3). Catalysed by phosphoglycerate kinase: CHE218_07450.
Step 5: 3-Phospho-D-glyceroyl phosphate <=> D-Glyceraldehyde 3-phosphate. D-Glyceraldehyde 3-phosphate + Orthophosphate + NAD+ <=> 3-Phospho-D-glyceroyl phosphate + NADH + H+ (R01061, EC 1.2.1.12). Catalysed by glyceraldehyde 3-phosphate dehydrogenase (phosphorylating): gap (CHE218_07460).
Step 6: D-Glyceraldehyde 3-phosphate <=> Glycerone phosphate (R01015, EC 5.3.1.1). Catalysed by triosephosphate isomerase (TIM): tpiA (CHE218_07440).
Step 7: Glycerone phosphate + D-Glyceraldehyde 3-phosphate <=> D-Fructose 1,6-bisphosphate. Reaction R01068.
Step 8: D-Fructose 1,6-bisphosphate <=> D-Fructose 6-phosphate. D-Fructose 1,6-bisphosphate + H2O <=> D-Fructose 6-phosphate + Orthophosphate (R00762, EC 3.1.3.11). Catalysed by fructose-1,6-bisphosphatase II: glpX (CHE218_00390).

Lysine biosynthesis, succinyl-DAP pathway, aspartate => lysine (module M00016, complete in this genome):
Step 1: L-Aspartate <=> 4-Phospho-L-aspartate. Reaction R00480.
Step 2: 4-Phospho-L-aspartate <=> L-Aspartate 4-semialdehyde. Reaction R02291.
Step 3: L-Aspartate 4-semialdehyde <=> (2S,4S)-4-Hydroxy-2,3,4,5-tetrahydrodipicolinate. L-Aspartate 4-semialdehyde + Pyruvate <=> (2S,4S)-4-Hydroxy-2,3,4,5-tetrahydrodipicolinate + H2O (R10147, EC 4.3.3.7). Catalysed by 4-hydroxy-tetrahydrodipicolinate synthase: dapA (CHE218_10190).
Step 4: (2S,4S)-4-Hydroxy-2,3,4,5-tetrahydrodipicolinate <=> 2,3,4,5-Tetrahydrodipicolinate. 2,3,4,5-Tetrahydrodipicolinate + NAD+ + H2O <=> (2S,4S)-4-Hydroxy-2,3,4,5-tetrahydrodipicolinate + NADH + H+ (R04198, EC 1.17.1.8). Catalysed by 4-hydroxy-tetrahydrodipicolinate reductase: dapB (CHE218_10290). Alternatively: 2,3,4,5-Tetrahydrodipicolinate + NADP+ + H2O <=> (2S,4S)-4-Hydroxy-2,3,4,5-tetrahydrodipicolinate + NADPH + H+ (R04199, EC 1.17.1.8). Catalysed by 4-hydroxy-tetrahydrodipicolinate reductase: dapB.
Step 5: 2,3,4,5-Tetrahydrodipicolinate <=> N-Succinyl-2-L-amino-6-oxoheptanedioate. Succinyl-CoA + 2,3,4,5-Tetrahydrodipicolinate + H2O <=> CoA + N-Succinyl-2-L-amino-6-oxoheptanedioate (R04365, EC 2.3.1.117). Catalysed by 2,3,4,5-tetrahydropyridine-2,6-dicarboxylate N-succinyltransferase: dapD (CHE218_01010).
Step 6: N-Succinyl-2-L-amino-6-oxoheptanedioate <=> N-Succinyl-LL-2,6-diaminoheptanedioate. Reaction R04475.
Step 7: N-Succinyl-LL-2,6-diaminoheptanedioate <=> LL-2,6-Diaminoheptanedioate. N-Succinyl-LL-2,6-diaminoheptanedioate + H2O <=> Succinate + LL-2,6-Diaminoheptanedioate (R02734, EC 3.5.1.18). Catalysed by succinyl-diaminopimelate desuccinylase: dapE (CHE218_01020).
Step 8: LL-2,6-Diaminoheptanedioate <=> meso-2,6-Diaminoheptanedioate (R02735, EC 5.1.1.7). Catalysed by diaminopimelate epimerase: dapF (CHE218_10030).
Step 9: meso-2,6-Diaminoheptanedioate <=> L-Lysine. meso-2,6-Diaminoheptanedioate <=> L-Lysine + CO2 (R00451, EC 4.1.1.20). Catalysed by diaminopimelate decarboxylase: lysA (CHE218_11340).

UDP-MurNAc biosynthesis, Fru-6P => UDP-MurNAc (module M00995, complete in this genome):
Step 1: D-Fructose 6-phosphate <=> D-Glucosamine 6-phosphate. L-Glutamine + D-Fructose 6-phosphate <=> L-Glutamate + D-Glucosamine 6-phosphate (R00768, EC 2.6.1.16). Catalysed by glutamine---fructose-6-phosphate transaminase (isomerizing): glmS_1 (CHE218_07390), glmS_2 (CHE218_14960).
Step 2: D-Glucosamine 6-phosphate <=> alpha-D-Glucosamine 1-phosphate. alpha-D-Glucosamine 1-phosphate <=> D-Glucosamine 6-phosphate (R02060, EC 5.4.2.10). Catalysed by phosphoglucosamine mutase: glmM (CHE218_15020).
Step 3: alpha-D-Glucosamine 1-phosphate <=> N-Acetyl-alpha-D-glucosamine 1-phosphate. Acetyl-CoA + alpha-D-Glucosamine 1-phosphate <=> CoA + N-Acetyl-alpha-D-glucosamine 1-phosphate (R05332, EC 2.3.1.157). Catalysed by bifunctional UDP-N-acetylglucosamine pyrophosphorylase / glucosamine-1-phosphate N-acetyltransferase: glmU (CHE218_33620).
Step 4: N-Acetyl-alpha-D-glucosamine 1-phosphate <=> UDP-N-acetyl-alpha-D-glucosamine. UTP + N-Acetyl-alpha-D-glucosamine 1-phosphate <=> Diphosphate + UDP-N-acetyl-alpha-D-glucosamine (R00416, EC 2.7.7.23). Catalysed by bifunctional UDP-N-acetylglucosamine pyrophosphorylase / glucosamine-1-phosphate N-acetyltransferase: glmU.
Step 5: UDP-N-acetyl-alpha-D-glucosamine <=> UDP-N-acetyl-3-(1-carboxyvinyl)-D-glucosamine. Phosphoenolpyruvate + UDP-N-acetyl-alpha-D-glucosamine <=> UDP-N-acetyl-3-(1-carboxyvinyl)-D-glucosamine + Orthophosphate (R00660, EC 2.5.1.7). Catalysed by UDP-N-acetylglucosamine 1-carboxyvinyltransferase: murA (CHE218_02570).
Step 6: UDP-N-acetyl-3-(1-carboxyvinyl)-D-glucosamine <=> UDP-N-acetylmuramate. UDP-N-acetylmuramate + NAD+ <=> UDP-N-acetyl-3-(1-carboxyvinyl)-D-glucosamine + NADH + H+ (R03191, EC 1.3.1.98). Catalysed by UDP-N-acetylmuramate dehydrogenase: CHE218_28880. Alternatively: UDP-N-acetylmuramate + NADP+ <=> UDP-N-acetyl-3-(1-carboxyvinyl)-D-glucosamine + NADPH + H+ (R03192, EC 1.3.1.98). Catalysed by UDP-N-acetylmuramate dehydrogenase: CHE218_28880.

Glycolysis (Embden-Meyerhof pathway), glucose => pyruvate (module M00001, complete in this genome):
Step 1: alpha-D-Glucose <=> alpha-D-Glucose 6-phosphate. ATP + alpha-D-Glucose <=> ADP + alpha-D-Glucose 6-phosphate (R01786, EC 2.7.1.2). Catalysed by glucokinase: CHE218_21460, CHE218_30290.
Step 2: alpha-D-Glucose 6-phosphate <=> D-Fructose 6-phosphate. Reaction R13199.
Step 3: D-Fructose 6-phosphate <=> D-Fructose 1,6-bisphosphate. Reaction R00756 or R05805.
Step 4: D-Fructose 1,6-bisphosphate <=> Glycerone phosphate + D-Glyceraldehyde 3-phosphate. Reaction R01068.
Step 5: Glycerone phosphate <=> D-Glyceraldehyde 3-phosphate. Reaction R01015 (tpiA), as in step 6 of module M00003.
Step 6: D-Glyceraldehyde 3-phosphate <=> 3-Phospho-D-glyceroyl phosphate. Reaction R01061 (gap), as in step 5 of module M00003.
Step 7: 3-Phospho-D-glyceroyl phosphate <=> 3-Phospho-D-glycerate. Reaction R01512 (CHE218_07450), as in step 4 of module M00003.
Step 8: 3-Phospho-D-glycerate <=> 2-Phospho-D-glycerate. Reaction R01518.
Step 9: 2-Phospho-D-glycerate <=> Phosphoenolpyruvate. Reaction R00658 (eno), as in step 2 of module M00003.
Step 10: Phosphoenolpyruvate <=> Pyruvate. ATP + Pyruvate <=> ADP + Phosphoenolpyruvate (R00200, EC 2.7.1.40). Catalysed by pyruvate kinase: pyk (CHE218_06250).

Ornithine-ammonia cycle (module M00978, complete in this genome):
Step 1: Ammonia <=> L-Glutamine. ATP + L-Glutamate + Ammonia <=> ADP + Orthophosphate + L-Glutamine (R00253, EC 6.3.1.2). Catalysed by glutamine synthetase: glnA_1 (CHE218_04870), glnA_2 (CHE218_04940), CHE218_17130.
Step 2: L-Glutamine <=> Carbamoyl phosphate. 2 ATP + L-Glutamine + HCO3- + H2O <=> 2 ADP + Orthophosphate + L-Glutamate + Carbamoyl phosphate (R00575, EC 6.3.5.5). Catalysed by carbamoyl-phosphate synthase large subunit: carB (CHE218_06040); carbamoyl-phosphate synthase small subunit: carA (CHE218_06030).
Step 3: Carbamoyl phosphate <=> L-Citrulline. Carbamoyl phosphate + L-Ornithine <=> Orthophosphate + L-Citrulline (R01398, EC 2.1.3.3). Catalysed by ornithine carbamoyltransferase: argF (CHE218_09720).
Step 4: L-Citrulline <=> N-(L-Arginino)succinate. ATP + L-Citrulline + L-Aspartate <=> AMP + Diphosphate + N-(L-Arginino)succinate (R01954, EC 6.3.4.5). Catalysed by argininosuccinate synthase: argG (CHE218_20130).
Step 5: N-(L-Arginino)succinate <=> L-Arginine. N-(L-Arginino)succinate <=> Fumarate + L-Arginine (R01086, EC 4.3.2.1). Catalysed by argininosuccinate lyase: argH (CHE218_09700).
Step 6: L-Arginine <=> CO2 + Ammonia. L-Arginine + 2 H2O <=> L-Ornithine + CO2 + 2 Ammonia (R13308, EC 3.5.3.27). Catalysed by arginine dihydrolase: CHE218_24440.

Methylcitrate cycle (module M00982, complete in this genome):
Step 1: Oxaloacetate + Propanoyl-CoA <=> 2-Methylcitrate. 2-Methylcitrate + CoA <=> Propanoyl-CoA + Oxaloacetate + H2O (R00931, EC 2.3.3.5). Catalysed by 2-methylcitrate synthase: CHE218_24140.
Step 2: 2-Methylcitrate <=> 2-Methyl-trans-aconitate. Reaction R11263.
Step 3: 2-Methyl-trans-aconitate <=> (Z)-But-2-ene-1,2,3-tricarboxylate. Reaction R11264.
Step 4: (Z)-But-2-ene-1,2,3-tricarboxylate <=> (2S,3R)-3-Hydroxybutane-1,2,3-tricarboxylate. (2S,3R)-3-Hydroxybutane-1,2,3-tricarboxylate <=> (Z)-But-2-ene-1,2,3-tricarboxylate + H2O (R04425, EC 4.2.1.99). Catalysed by aconitate hydratase A / 2-methylisocitrate dehydratase: acnA.
Step 5: (2S,3R)-3-Hydroxybutane-1,2,3-tricarboxylate <=> Succinate. (2S,3R)-3-Hydroxybutane-1,2,3-tricarboxylate <=> Pyruvate + Succinate (R00409, EC 4.1.3.30). Catalysed by isocitrate/methylisocitrate lyase: aceA (CHE218_28990); methylisocitrate lyase: prpB (CHE218_24130).
Step 6: Succinate <=> Fumarate. Reaction R02164 (sdhA, CHE218_13130, sdhC, sdhD), as in step 8 of module M00009.
Step 7: Fumarate <=> (S)-Malate. Reaction R01082 (CHE218_00280), as in step 9 of module M00009.
Step 8: (S)-Malate <=> Oxaloacetate. Reaction R00361 (CHE218_30630), as in step 10 of module M00009.

Pentose phosphate pathway, oxidative phase, glucose-6P => ribulose-5P (module M00006, complete in this genome):
Step 1: beta-D-Glucose 6-phosphate <=> D-Glucono-1,5-lactone 6-phosphate. beta-D-Glucose 6-phosphate + NADP+ <=> D-Glucono-1,5-lactone 6-phosphate + NADPH + H+ (R02736, EC 1.1.1.363, 1.1.1.49). Catalysed by glucose-6-phosphate 1-dehydrogenase: zwf_1 (CHE218_07320), zwf_2 (CHE218_23060). Alternatively: beta-D-Glucose 6-phosphate + NAD+ <=> D-Glucono-1,5-lactone 6-phosphate + NADH + H+ (R10907, EC 1.1.1.363). Catalysed by glucose-6-phosphate 1-dehydrogenase: zwf_1, zwf_2.
Step 2: D-Glucono-1,5-lactone 6-phosphate <=> 6-Phospho-D-gluconate. D-Glucono-1,5-lactone 6-phosphate + H2O <=> 6-Phospho-D-gluconate (R02035, EC 3.1.1.31). Catalysed by 6-phosphogluconolactonase: pgl (CHE218_07340).
Step 3: 6-Phospho-D-gluconate <=> D-Ribulose 5-phosphate. 6-Phospho-D-gluconate + NADP+ <=> D-Ribulose 5-phosphate + CO2 + NADPH + H+ (R01528, EC 1.1.1.44). Catalysed by 6-phosphogluconate dehydrogenase: gnd (CHE218_29730), gndA (CHE218_33710). Alternatively: 6-Phospho-D-gluconate + NAD+ <=> D-Ribulose 5-phosphate + CO2 + NADH + H+ (R10221, EC 1.1.1.343). Catalysed by 6-phosphogluconate dehydrogenase: gnd, gndA.

Pentose phosphate pathway, non-oxidative phase, fructose-6P => ribose-5P (module M00007, complete in this genome):
Step 1: D-Fructose 6-phosphate + D-Glyceraldehyde 3-phosphate <=> D-Erythrose 4-phosphate + D-Xylulose 5-phosphate (R01067, EC 2.2.1.1). Catalysed by transketolase: tkt (CHE218_07290).
Step 2: D-Erythrose 4-phosphate + D-Fructose 6-phosphate <=> Sedoheptulose 7-phosphate + D-Glyceraldehyde 3-phosphate. Sedoheptulose 7-phosphate + D-Glyceraldehyde 3-phosphate <=> D-Erythrose 4-phosphate + D-Fructose 6-phosphate (R08575, EC 2.2.1.2). Catalysed by transaldolase: tal (CHE218_07300).
Step 3: Sedoheptulose 7-phosphate + D-Glyceraldehyde 3-phosphate <=> D-Ribose 5-phosphate + D-Xylulose 5-phosphate (R01641, EC 2.2.1.1). Catalysed by transketolase: tkt.
Step 4: D-Xylulose 5-phosphate <=> D-Ribulose 5-phosphate. D-Ribulose 5-phosphate <=> D-Xylulose 5-phosphate (R01529, EC 5.1.3.1). Catalysed by ribulose-phosphate 3-epimerase: rpe (CHE218_06120).
Step 5: D-Ribulose 5-phosphate <=> D-Ribose 5-phosphate. D-Ribose 5-phosphate <=> D-Ribulose 5-phosphate (R01056, EC 5.3.1.6). Catalysed by ribose 5-phosphate isomerase B: CHE218_03520.

C5 isoprenoid biosynthesis, non-mevalonate pathway (module M00096, complete in this genome):
Step 1: D-Glyceraldehyde 3-phosphate + Pyruvate <=> 1-Deoxy-D-xylulose 5-phosphate. Pyruvate + D-Glyceraldehyde 3-phosphate <=> 1-Deoxy-D-xylulose 5-phosphate + CO2 (R05636, EC 2.2.1.7). Catalysed by 1-deoxy-D-xylulose-5-phosphate synthase: dxs (CHE218_05180).
Step 2: 1-Deoxy-D-xylulose 5-phosphate <=> 2-C-Methyl-D-erythritol 4-phosphate. 2-C-Methyl-D-erythritol 4-phosphate + NADP+ <=> 1-Deoxy-D-xylulose 5-phosphate + NADPH + H+ (R05688, EC 1.1.1.267). Catalysed by 1-deoxy-D-xylulose-5-phosphate reductoisomerase: dxr (CHE218_10930).
Step 3: 2-C-Methyl-D-erythritol 4-phosphate <=> 4-(Cytidine 5'-diphospho)-2-C-methyl-D-erythritol. Reaction R05633.
Step 4: 4-(Cytidine 5'-diphospho)-2-C-methyl-D-erythritol <=> 2-Phospho-4-(cytidine 5'-diphospho)-2-C-methyl-D-erythritol. Reaction R05634.
Step 5: 2-Phospho-4-(cytidine 5'-diphospho)-2-C-methyl-D-erythritol <=> 2-C-Methyl-D-erythritol 2,4-cyclodiphosphate. Reaction R05637.
Step 6: 2-C-Methyl-D-erythritol 2,4-cyclodiphosphate <=> 1-Hydroxy-2-methyl-2-butenyl 4-diphosphate. 2-C-Methyl-D-erythritol 2,4-cyclodiphosphate + 2 Reduced ferredoxin <=> 1-Hydroxy-2-methyl-2-butenyl 4-diphosphate + H2O + 2 Oxidized ferredoxin (R08689, EC 1.17.7.1). Catalysed by (E)-4-hydroxy-3-methylbut-2-enyl-diphosphate synthase: ispG (CHE218_10890). Alternatively: 1-Hydroxy-2-methyl-2-butenyl 4-diphosphate + H2O + Oxidized flavodoxin <=> 2-C-Methyl-D-erythritol 2,4-cyclodiphosphate + Reduced flavodoxin (R10859, EC 1.17.7.3). Catalysed by (E)-4-hydroxy-3-methylbut-2-enyl-diphosphate synthase: ispG.
Step 7: 1-Hydroxy-2-methyl-2-butenyl 4-diphosphate <=> Isopentenyl diphosphate. Reaction R05884.
Step 8: Isopentenyl diphosphate <=> Dimethylallyl diphosphate (R01123, EC 5.3.3.2). Catalysed by isopentenyl-diphosphate Delta-isomerase: idi (CHE218_01490).

Shikimate pathway, phosphoenolpyruvate + erythrose-4P => chorismate (module M00022, complete in this genome):
Step 1: Phosphoenolpyruvate + D-Erythrose 4-phosphate <=> 2-Dehydro-3-deoxy-D-arabino-heptonate 7-phosphate. Reaction R01826.
Step 2: 2-Dehydro-3-deoxy-D-arabino-heptonate 7-phosphate <=> 3-Dehydroquinate. 2-Dehydro-3-deoxy-D-arabino-heptonate 7-phosphate <=> 3-Dehydroquinate + Orthophosphate (R03083, EC 4.2.3.4). Catalysed by 3-dehydroquinate synthase: aroB (CHE218_05840).
Step 3: 3-Dehydroquinate <=> 3-Dehydroshikimate. 3-Dehydroquinate <=> 3-Dehydroshikimate + H2O (R03084, EC 4.2.1.10). Catalysed by 3-dehydroquinate dehydratase II: aroQ (CHE218_05900).
Step 4: 3-Dehydroshikimate <=> Shikimate. Reaction R02413.
Step 5: Shikimate <=> Shikimate 3-phosphate. Reaction R02412.
Step 6: Shikimate 3-phosphate <=> 5-O-(1-Carboxyvinyl)-3-phosphoshikimate. Phosphoenolpyruvate + Shikimate 3-phosphate <=> Orthophosphate + 5-O-(1-Carboxyvinyl)-3-phosphoshikimate (R03460, EC 2.5.1.19). Catalysed by 3-phosphoshikimate 1-carboxyvinyltransferase: aroA (CHE218_12030).
Step 7: 5-O-(1-Carboxyvinyl)-3-phosphoshikimate <=> Chorismate. 5-O-(1-Carboxyvinyl)-3-phosphoshikimate <=> Chorismate + Orthophosphate (R01714, EC 4.2.3.5). Catalysed by chorismate synthase: aroC (CHE218_05820).

Histidine degradation, histidine => N-formiminoglutamate => glutamate (module M00045, complete in this genome):
Step 1: L-Histidine <=> Urocanate. L-Histidine <=> Urocanate + Ammonia (R01168, EC 4.3.1.3). Catalysed by histidine ammonia-lyase: hutH (CHE218_32670).
Step 2: Urocanate <=> 4-Imidazolone-5-propanoate. 4-Imidazolone-5-propanoate <=> Urocanate + H2O (R02914, EC 4.2.1.49). Catalysed by urocanate hydratase: hutU (CHE218_32680).
Step 3: 4-Imidazolone-5-propanoate <=> N-Formimino-L-glutamate. 4-Imidazolone-5-propanoate + H2O <=> N-Formimino-L-glutamate (R02288, EC 3.5.2.7). Catalysed by imidazolonepropionase: hutI (CHE218_32690).
Step 4: N-Formimino-L-glutamate <=> N-Formyl-L-glutamate. Reaction R02286.
Step 5: N-Formyl-L-glutamate <=> L-Glutamate. Reaction R00525.
- Alternative to steps 4-5: N-Formimino-L-glutamate <=> L-Glutamate. N-Formimino-L-glutamate + H2O <=> L-Glutamate + Formamide (R02285, EC 3.5.3.8). Catalysed by formiminoglutamase: hutG (CHE218_32710).

Glycine cleavage system (module M00621, complete in this genome):
Step 1: Glycine + Lipoylprotein <=> [Protein]-S8-aminomethyldihydrolipoyllysine + CO2 (R03425, EC 1.4.4.2). Catalysed by glycine cleavage system P protein (glycine dehydrogenase): gcvP (CHE218_00780).
Step 2: [Protein]-S8-aminomethyldihydrolipoyllysine + Tetrahydrofolate <=> Dihydrolipoylprotein + 5,10-Methylenetetrahydrofolate + Ammonia (R04125, EC 2.1.2.10). Catalysed by glycine cleavage system T protein (aminomethyltransferase): CHE218_00760.
